# Cardiolipin Biosynthesis CL(a-13:0/i-13:0/i-12:0/i-18:0) (SMP0045697, PW046603)

Organism: Homo sapiens
Category: Disease

## Reactions
1. NADH + Dihydroxyacetone phosphate + Hydrogen Ion => NAD + Glycerol 3-phosphate; catalysed by Glycerol-3-phosphate dehydrogenase [NAD(+)], cytoplasmic (GPD1)
2. Anteisotridecanoyl-CoA + Glycerol 3-phosphate => Coenzyme A + LPA(a-13:0/0:0); catalysed by Glycerol-3-phosphate acyltransferase 1, mitochondrial (GPAM)
3. LPA(a-13:0/0:0) + Isotridecanoyl-CoA => Coenzyme A + PA(a-13:0/i-13:0); catalysed by 1-acyl-sn-glycerol-3-phosphate acyltransferase epsilon (AGPAT5)
4. Cytidine triphosphate + PA(a-13:0/i-13:0) => CDP-DG(a-13:0/i-13:0) + Pyrophosphate; catalysed by Phosphatidate cytidylyltransferase 2 (CDS2); EC 2.7.7.41
5. CDP-DG(a-13:0/i-13:0) + Glycerol 3-phosphate => Cytidine monophosphate + PGP(a-13:0/i-13:0); catalysed by CDP-diacylglycerol--glycerol-3-phosphate 3-phosphatidyltransferase, mitochondrial (PGS1); EC 2.7.8.5
6. PGP(a-13:0/i-13:0) + Water => PG(a-13:0/i-13:0) + Phosphate; catalysed by Phosphatidylglycerophosphatase and protein-tyrosine phosphatase 1 (PTPMT1)
7. CDP-DG(i-12:0/i-18:0) + PG(a-13:0/i-13:0) => Cytidine monophosphate + CL(a-13:0/i-13:0/i-12:0/i-18:0); catalysed by Cardiolipin synthase (CRLS1)

## Linked pathways
Glycolysis via Dihydroxyacetone phosphate

## Proteins
Phosphatidate cytidylyltransferase 2 (CDS2, O95674); Cardiolipin synthase (CRLS1, Q9UJA2); CDP-diacylglycerol--glycerol-3-phosphate 3-phosphatidyltransferase, mitochondrial (PGS1, Q32NB8); Glycerol-3-phosphate acyltransferase 1, mitochondrial (GPAM, Q9HCL2); Glycerol-3-phosphate dehydrogenase [NAD(+)], cytoplasmic (GPD1, P21695); Phosphatidylglycerophosphatase and protein-tyrosine phosphatase 1 (PTPMT1, Q8WUK0); 1-acyl-sn-glycerol-3-phosphate acyltransferase epsilon (AGPAT5, Q9NUQ2)

## Metabolites
Anteisotridecanoyl-CoA; CDP-DG(a-13:0/i-13:0); CDP-DG(i-12:0/i-18:0); CL(a-13:0/i-13:0/i-12:0/i-18:0); Coenzyme A; Cytidine monophosphate; Cytidine triphosphate; Dihydroxyacetone phosphate; Glycerol 3-phosphate; Hydrogen Ion; Isotridecanoyl-CoA; LPA(a-13:0/0:0); NAD; NADH; PA(a-13:0/i-13:0); PG(a-13:0/i-13:0); PGP(a-13:0/i-13:0); Phosphate; Pyrophosphate; Water

## Description
Cardiolipin (CL) is an important component of the inner mitochondrial membrane where it constitutes about 20% of the total lipid composition. It is essential for the optimal function of numerous enzymes that are involved in mitochondrial energy metabolism. (Wikipedia) Cardiolipin biosynthesis occurs mainly in the mitochondria, but there also exists an alternative synthesis route for CDP-diacylglycerol that takes place in the endoplasmic reticulum. This second route may supplement this pathway. All membrane-localized enzymes are coloured dark green in the image. First, dihydroxyacetone phosphate (or glycerone phosphate) from glycolysis is used by the cytosolic enzyme glycerol-3-phosphate dehydrogenase [NAD(+)] to synthesize sn-glycerol 3-phosphate. Second, the mitochondrial outer membrane enzyme glycerol-3-phosphate acyltransferase esterifies an acyl-group to the sn-1 position of sn-glycerol 3-phosphate to form 1-acyl-sn-glycerol 3-phosphate (lysophosphatidic acid or LPA). Third, the enzyme 1-acyl-sn-glycerol-3-phosphate acyltransferase converts LPA into phosphatidic acid (PA or 1,2-diacyl-sn-glycerol 3-phosphate) by esterifying an acyl-group to the sn-2 position of the glycerol backbone. PA is then transferred to the inner mitochondrial membrane to continue cardiolipin synthesis. Fourth, magnesium-dependent phosphatidate cytidylyltransferase catalyzes the conversion of PA into CDP-diacylglycerol. Fifth, CDP-diacylglycerol--glycerol-3-phosphate 3-phosphatidyltransferase synthesizes phosphatidylglycerophosphate (PGP). Sixth, phosphatidylglycerophosphatase and protein-tyrosine phosphatase dephosphorylates PGP to form phosphatidylglycerol (PG). Last, cardiolipin synthase catalyzes the synthesis of cardiolipin by transferring a phosphatidyl group from a second CDP-diacylglycerol to PG. It requires a divalent metal cation cofactor. Newly synthesized cardiolipins undergo remodeling, a process carried out by the enzyme tafazzin. A mutated tafazzin gene disrupts this post-synthetic remodeling and causes Barth syndrome (BTHS), an X-linked human disease (PMID: 16973164). BTHS patients seem to lack acyl specificity and consequently, many potential cardiolipin species can exist (PMID: 16226238).

## References
PMID 16678169, PMID 21173190, PMID 22409430, PMID 18238778, PMID 16460752, PMID 24549054, PMID 7772607, PMID 14702039, PMID 17974005